One subsystem of Oscillatoria-nigro-viridis (paromita98/RECONSTRUCTION-OF-GENOME-SCALE-METABOLIC-MODEL), a genome-scale metabolic model of an organism or community that the file does not name: 7 reactions.

reaction | equation | compartment | EC | gene rule | PMID
Acetamide amidohydrolase | H2O + Acetamide → NH3 + Acetate | cytosol | 3.5.1.4 | - | -
2-phenylacetamide amidohydrolase | H2O + H+ + 2-Phenylacetamide → NH3 + PACT | cytosol | 3.5.1.4 | - | -
Indole-3-acetamide amidohydrolase | H2O + Indole-3-acetamide → NH3 + Indoleacetate | cytosol | 3.5.1.4 | - | -
4-Guanidinobutanamide amidohydrolase | H2O + 4-Guanidinobutanamide → NH3 + 4-Guanidinobutanoate | cytosol | 3.5.1.4 | - | -
AMID5 | H2O + Acrylamide → NH3 + Acrylate | cytosol | 3.5.1.4 | - | -
Acylamide aminohydrolase | H2O + Benzamide → NH3 + Benzoate | cytosol | 3.5.1.4 | - | -
Monocarboxylic acid amide amidohydrolase | H2O + Monocarboxylic acid amide → NH3 + Carboxylic acid | cytosol | 3.5.1.4 | - | -

Subsystem: acrylonitrile degradation I